One subsystem of Model Exported from COBRA Toolbox (emilpaulitz/PCM), a genome-scale metabolic model of an organism or community that the file does not name: 3 reactions and 2 genes.

1. Chorismate pyruvatemutase, EC 5.4.99.5
   Chorismate ⇌ Prephenate  (chloroplast)

2. AGN dehydratase, EC 4.2.1.91
   H+, proton + Arogenate → H2O, water + CO2, carbon dioxide + Phenylalanine  (chloroplast)
   Genes: LOC119991239 or lcl_NC_052238.1_prot_XP_038707141.1_596
   KEGG R00691

3. L-arogenate hydro-lyase (decarboxylating; L-phenylalanine-forming), EC 4.2.1.51, 4.2.1.91
   H+, proton + Arogenate → H2O, water + CO2, carbon dioxide + Phenylalanine  (chloroplast)
   Genes: LOC119991239 or lcl_NC_052238.1_prot_XP_038707141.1_596
   Note: Evidence and GPR from Uniprot or BRENDA

Genes: LOC119991239, lcl_NC_052238.1_prot_XP_038707141.1_596

Subsystem: MetaCyc:L-phenylalanine biosynthesis II